Benzoate degradation in Roseobacter litoralis Och 149
Subsystem of KBase model GCF_000154785.2, a genome-scale metabolic model of Roseobacter litoralis Och 149. It holds 5 reactions and 12 genes.
The model file names no subsystems; reactions are grouped by the subsystem or pathway that their identifiers have in BiGG, VMH, KEGG or MetaCyc, so a group may be only a fragment of its pathway.

1. (S)-3-Hydroxybutanoyl-CoA:NADP+ oxidoreductase (rxn01452_c0), EC 1.1.1.157
   NADP + (S)-3-Hydroxybutyryl-CoA <=> NADPH + H+ + Acetoacetyl-CoA  (cytosol)
   Genes: RLO149_RS16530 and RLO149_RS20990
   KEGG R01976

2. Protocatechuate:oxygen 3,4-oxidoreductase (decyclizing) (rxn01192_c0), EC 1.13.11.3
   O2 + Protocatechuate => 2 H+ + 3-Carboxy-cis,cis-muconate  (cytosol)
   Genes: RLO149_RS03295 or RLO149_RS03300
   KEGG R01631

3. 2-Carboxy-2,5-dihydro-5-oxofuran-2-acetate lyase (decyclizing) (rxn02369_c0), EC 5.5.1.2
   4-Carboxymuconolactone <=> H+ + 3-Carboxy-cis,cis-muconate  (cytosol)
   Genes: RLO149_RS02460
   KEGG R03307

4. 4-Carboxymuconolactone carboxy-lyase (rxn02483_c0), EC 4.1.1.44
   H+ + 4-Carboxymuconolactone => CO2 + 3-oxoadipate-enol-lactone  (cytosol)
   Genes: RLO149_RS03305 and RLO149_RS12105
   KEGG R03470

5. 4-Carboxymethylbut-3-en-4-olide enol-lactonohydrolase (rxn02144_c0), EC 3.1.1.24
   H2O + 3-oxoadipate-enol-lactone => H+ + 3-Oxoadipate  (cytosol)
   Genes: RLO149_RS08035 and RLO149_RS07810 and RLO149_RS00215 and RLO149_RS02470 and RLO149_RS20685
   KEGG R02991

Genes: RLO149_RS16530, RLO149_RS20990, RLO149_RS03295, RLO149_RS03300, RLO149_RS03305, RLO149_RS12105, RLO149_RS02460, RLO149_RS08035, RLO149_RS07810, RLO149_RS00215, RLO149_RS02470, RLO149_RS20685